2032625.0 (lanl/friendlyNets): 6-hydroxymethyl-dihydropterin diphosphate biosynthesis II (Methanocaldococcus)
Organism: Halomonas salipaludis
3 reactions.
The model file names no subsystems; reactions are grouped by the subsystem or pathway that their identifiers have in BiGG, VMH, KEGG or MetaCyc, so a group may be only a fragment of its pathway.

1. GTP cyclohydrolase IV (rxn20834_c0), EC 3.5.4.39
   H2O + GTP -> PPi + Formate + 2 H+ + (4R)-4-[(S)-(2-amino-4-oxo-3,4,7,8-tetrahydropteridin-6-yl)(hydroxy)methyl]-1,3,2-dioxaphospholan-2-olate 2-oxide  (cytosol)

2. 7,8-dihydroneopterin 2',3'-cyclic phosphate 2'-phosphodiesterase (rxn22816_c0)
   (4R)-4-[(S)-(2-amino-4-oxo-3,4,7,8-tetrahydropteridin-6-yl)(hydroxy)methyl]-1,3,2-dioxaphospholan-2-olate 2-oxide + H2O -> (1S,2R)-1-(2-amino-4-oxo-3,4,7,8-tetrahydropteridin-6-yl)-1,3-dihydroxypropan-2-yl phosphate + H+  (cytosol)

3. RXN-12358 (rxn22817_c0), EC 3.6.1.-
   H2O + (1S,2R)-1-(2-amino-4-oxo-3,4,7,8-tetrahydropteridin-6-yl)-1,3-dihydroxypropan-2-yl phosphate -> Phosphate + Dihydroneopterin  (cytosol)